AGORA 1.03 Ruminococcus gauvreauii DSM 19829: Folate metabolism
Organism: Ruminococcus gauvreauii DSM 19829
27 reactions and 21 genes.

1. 4-amino-4-deoxychorismate synthase (ADCS), EC 2.6.1.85
   chorismate + L-glutamine -> 4-amino-4-deoxychorismate + L-glutamate(1-)  (cytosol)
   Genes: g.207264.CDS.758 or (g.207264.CDS.758 or g.207264.CDS.95) or g.207264.CDS.594

2. 4-aminobenzoate synthase (ADCL), EC 4.1.3.38
   4-amino-4-deoxychorismate -> 4-Aminobenzoate + H+ + pyruvate  (cytosol)
   Genes: g.207264.CDS.692

3. dihydropteroate synthase (DHPS)
   2-Amino-4-hydroxy-6-hydroxymethyl-7,8-dihydropteridine + 4-Aminobenzoate -> Dihydropteroate + H2O  (cytosol)
   Genes: g.207264.CDS.8

4. dihydrofolate synthase (DHFS), EC 6.3.2.12, 6.3.2.17
   ATP + Dihydropteroate + L-glutamate(1-) -> ADP + 7,8-Dihydrofolate + H+ + phosphate  (cytosol)
   Genes: (g.207264.CDS.2347 or g.207264.CDS.1910) and (g.207264.CDS.1910 or g.207264.CDS.2347)

5. dihydrofolate reductase (DHFOR2)
   7,8-Dihydrofolate + NADP+ <-> Folate + NADPH  (cytosol)
   Genes: g.207264.CDS.3558 or g.207264.CDS.570

6. Dihydrofolate Reductase (DHFR), EC 1.5.1.3
   7,8-Dihydrofolate + H+ + NADPH <-> NADP+ + 5,6,7,8-Tetrahydrofolate  (cytosol)
   Genes: g.207264.CDS.570 or g.207264.CDS.3558

7. TetrahydrofolateL-glutamate gamma-ligase (ADP-forming) (FPGS_tm), EC 6.3.2.17
   ATP + L-glutamate(1-) + 5,6,7,8-Tetrahydrofolate -> ADP + H+ + phosphate + Tetrahydrofolyl-[Glu](2)  (cytosol)
   Genes: (g.207264.CDS.2347 or g.207264.CDS.1910) and (g.207264.CDS.2347 or g.207264.CDS.1910)

8. Formate-Tetrahydrofolate Ligase (FTHFL)
   ATP + Formate + 5,6,7,8-Tetrahydrofolate -> 10-Formyltetrahydrofolate + ADP + phosphate  (cytosol)
   Genes: g.207264.CDS.1407

9. Folylpolyglutamate Synthetase (10Fthf) (FPGS7)
   10-Formyltetrahydrofolate + ATP + 4 L-glutamate(1-) -> 10-formyltetrahydrofolate-[Glu](5) + ADP + 3 H2O + H+ + phosphate  (cytosol)
   Genes: (g.207264.CDS.1910 or g.207264.CDS.2347) and (g.207264.CDS.1910 or g.207264.CDS.2347)

10. Methenyltetrahydrofolate Cyclohydrolase (MTHFC), EC 1.5.1.15, 3.5.4.9
   H2O + 5,10-Methenyltetrahydrofolate <-> 10-Formyltetrahydrofolate + H+  (cytosol)
   Genes: g.207264.CDS.1407 or (g.207264.CDS.2662 and g.207264.CDS.2662)

11. Glutamate formiminotransferase (EC 2.1.2.5) @ Glutamate formyltransferase (GLUFORT)
   5-Formiminotetrahydrofolate + L-glutamate(1-) <-> N-Formimidoyl-L-glutamate + H+ + 5,6,7,8-Tetrahydrofolate  (cytosol)
   Genes: g.207264.CDS.2372

12. Glycine Cleavage System (GLYCL), EC 1.4.4.2, 1.8.1.4, 2.1.2.10
   Glycine + NAD+ + 5,6,7,8-Tetrahydrofolate -> CO2 + 5,10-Methylenetetrahydrofolate + NADH + Ammonium  (cytosol)
   Genes: g.207264.CDS.2995

13. methylenetetrahydrofolate reductase NADPH2 (METFR)
   5-Methyltetrahydrofolate + NADP+ <-> 2 H+ + 5,10-Methylenetetrahydrofolate + NADPH  (cytosol)
   Genes: g.207264.CDS.2862 or g.207264.CDS.3068

14. Methylenetetrahydrofolate Dehydrogenase (NADP) (MTHFD), EC 1.5.1.5
   5,10-Methylenetetrahydrofolate + NADP+ <-> 5,10-Methenyltetrahydrofolate + NADPH  (cytosol)
   Genes: g.207264.CDS.2662 and g.207264.CDS.2662

15. aminomethyltransferase (FOMETR)
   5-formyltetrahydrofolate(2-) + H+ <-> H2O + 5,10-Methenyltetrahydrofolate  (cytosol)
   Genes: g.207264.CDS.2995

16. Formiminotetrahydrofolate Cyclodeaminase (Ec 4.3.1.4) (FORTHFC)
   5-Formiminotetrahydrofolate + 2 H+ <-> 5,10-Methenyltetrahydrofolate + Ammonium  (cytosol)
   Genes: g.207264.CDS.2817

17. 5-Methyltetrahydrofolate:NAD+ Oxidoreductase / Ec:1.5.1.20 (r0792)
   5-Methyltetrahydrofolate + NAD+ <-> 2 H+ + 5,10-Methylenetetrahydrofolate + NADH  (cytosol)
   Genes: g.207264.CDS.2862 or g.207264.CDS.3068

18. dihydropteroate synthase (FOLD3), EC 2.5.1.15
   2-Amino-4-hydroxy-6-hydroxymethyl-7,8-dihydropteridine diphosphate + 4-Aminobenzoate -> Dihydropteroate + Diphosphate  (cytosol)
   Genes: g.207264.CDS.8

19. alkaline phosphatase (Dihydroneopterin) (AKP1), EC 3.1.3.1
   7,8-dihydroneopterin 3-triphosphate(4-) + 3 H2O -> Dihydroneopterin + 2 H+ + 3 phosphate  (cytosol)
   Genes: g.207264.CDS.431

20. dihydroneopterin aldolase (DHNPA)
   Dihydroneopterin -> 2-Amino-4-hydroxy-6-hydroxymethyl-7,8-dihydropteridine + glycolaldehyde  (cytosol)
   Genes: unknown gene

21. 2-amino-4-hydroxy-6-hydroxymethyldihydropteridine diphosphokinase (HPPK)
   2-Amino-4-hydroxy-6-hydroxymethyl-7,8-dihydropteridine + ATP -> 2-Amino-4-hydroxy-6-hydroxymethyl-7,8-dihydropteridine diphosphate + AMP + H+  (cytosol)
   Genes: g.207264.CDS.817

22. Meso-diaminopimelate D-dehydrogenase (DAPMDH)
   meso-2,6-Diaminoheptanedioate + H2O + NADP+ <-> H+ + L-2-Amino-6-oxopimelate + NADPH + Ammonium  (cytosol)
   Genes: g.207264.CDS.944

23. 5-Formethyltetrahydrofolate Cyclo-Ligase (FTHFCL), EC 6.3.3.2
   5-formyltetrahydrofolate(2-) + ATP -> ADP + 5,10-Methenyltetrahydrofolate + phosphate  (cytosol)
   Genes: g.207264.CDS.3067

24. GTP 7, 8-8, 9-Dihydrolase (r0120), EC 3.5.4.16
   GTP + H2O -> Formamidopyrimidine nucleoside triphosphate  (cytosol)
   Genes: g.207264.CDS.295

25. Formamidopyrimidine Nucleoside Triphosphate 7, 8-8, 9-Dihydrolase (r0775), EC 3.5.4.16
   Formamidopyrimidine nucleoside triphosphate + H2O -> 2,5-Diaminopyrimidine nucleoside triphosphate + Formate + H+  (cytosol)
   Genes: g.207264.CDS.295

26. GTP 7, 8-8, 9-Dihydrolase (r0777), EC 3.5.4.16
   2,5-Diaminopyrimidine nucleoside triphosphate -> 2,5-Diamino-6-(5-triphosphoryl-3,4-trihydroxy-2-oxopentyl)- amino-4-oxopyrimidine  (cytosol)
   Genes: g.207264.CDS.295

27. 2-Amino-4-Hydroxy-6- (Erythro-1, 2, 3-Trihydroxypropyl) Dihydropteridine Triphosphate 7, 8-8, 9-Dihydrolase (r0708), EC 3.5.4.16
   7,8-dihydroneopterin 3-triphosphate(4-) + H2O -> 2,5-Diamino-6-(5-triphosphoryl-3,4-trihydroxy-2-oxopentyl)- amino-4-oxopyrimidine  (cytosol)
   Genes: g.207264.CDS.295

Genes: g.207264.CDS.692, g.207264.CDS.758, g.207264.CDS.95, g.207264.CDS.594, g.207264.CDS.431, g.207264.CDS.944, g.207264.CDS.3558, g.207264.CDS.570, g.207264.CDS.2347, g.207264.CDS.1910, g.207264.CDS.8, g.207264.CDS.2995, g.207264.CDS.2817, g.207264.CDS.3067, g.207264.CDS.1407, g.207264.CDS.2372, g.207264.CDS.817, g.207264.CDS.2862, g.207264.CDS.3068, g.207264.CDS.2662, g.207264.CDS.295